1352.14893 (emmamglass/ProbioticsAndWomensHealth): Fatty acid biosynthesis
Organism: an organism or community that the file does not name
42 reactions and 14 genes.
The model file names no subsystems; reactions are grouped by the subsystem or pathway that their identifiers have in BiGG, VMH, KEGG or MetaCyc, so a group may be only a fragment of its pathway.
The model names genes by KEGG entries, such as efc:EFAU004_01317. These are probably homologs, not this organism's own genes.

- Acetyl-CoA + ATP + H2CO3 -> Malonyl-CoA + ADP + Phosphate + H+ in the cytosol. ACCOACr (EC 6.4.1.2), encoded by efc:EFAU004_01317 or efc:EFAU004_01315 or efc:EFAU004_01319 or efc:EFAU004_01316.
- H+ + Malonyl-CoA + ACP <-> CoA + Malonyl-acyl-carrierprotein- in the cytosol. FabD (EC 2.3.1.39, 2.3.1.85, 2.3.1.86), encoded by efc:EFAU004_01322.
- Malonyl-acyl-carrierprotein- + Butyryl-ACP <-> CO2 + 3-Oxohexanoyl-[acp] + ACP in the cytosol. 3-oxo-hexanoyl-[acyl-carrier protein] synthase (EC 2.3.1.179, 2.3.1.180, 2.3.1.41), encoded by efc:EFAU004_01320.
- NADP + D-3-Hydroxyhexanoyl-[acp] <-> 3-Oxohexanoyl-[acp] + NADPH in the cytosol. 3-Hydroxyhexanoyl-[Acyl-Carrier Protein] Reductase (EC 1.1.1.100, 2.3.1.85, 2.3.1.86), encoded by efc:EFAU004_01321 or efc:EFAU004_00167 or ppla:BBI15_04045 or mpli:E1742_00135.
- Octanoyl-ACP + H2O <-> octanoate + ACP + H+ in the cytosol. Fatty-Acyl-Acp Hydrolase (N-C8:0) (EC 3.1.2.-, 3.1.2.14), encoded by efc:EFAU004_02212.
- Decanoyl-ACP + H2O <-> Decanoate + H+ + ACP in the cytosol. Fatty-Acyl-Acp Hydrolase (N-C10:0) (EC 3.1.2.-, 3.1.2.14), encoded by efc:EFAU004_02212.
- Dodecanoyl-ACP + H2O <-> ddca + H+ + ACP in the cytosol. 3.1.2.21-RXN (EC 3.1.2.14), encoded by efc:EFAU004_02212.
- Myristoyl-ACP + Malonyl-acyl-carrierprotein- <-> CO2 + 3-oxohexadecanoyl-acp + ACP in the cytosol. 3-oxoacyl-[acyl-carrier-protein] synthase (EC 2.3.1.179, 2.3.1.180, 2.3.1.41), encoded by efc:EFAU004_01320.
- NADP + 2 H+ + R-3-hydroxypalmitoyl-acyl-carrierprotein- <-> 3-oxohexadecanoyl-acp + NADPH in the cytosol. (3R)-3-Hydroxypalmitoyl-[acyl-carrier-protein]:NADP+ oxidoreductase (EC 1.1.1.100, 2.3.1.85, 2.3.1.86), encoded by efc:EFAU004_01321 or efc:EFAU004_00167 or ppla:BBI15_04045 or mpli:E1742_00135.
- Octanoyl-ACP + Malonyl-acyl-carrierprotein- <-> CO2 + 3-oxodecanoyl-acp + ACP in the cytosol. 3-oxo-decanoyl-[acyl-carrier protein] synthase (EC 2.3.1.179, 2.3.1.180, 2.3.1.41), encoded by efc:EFAU004_01320.
- NADP + (R)-3-Hydroxydecanoyl-[acyl-carrier protein] <-> 3-oxodecanoyl-acp + NADPH + H+ in the cytosol. (3R)-3-Hydroxydecanoyl-[acyl-carrier-protein]:NADP+ oxidoreductase (EC 1.1.1.100, 2.3.1.85, 2.3.1.86), encoded by efc:EFAU004_01321 or efc:EFAU004_00167 or ppla:BBI15_04045 or mpli:E1742_00135.
- Dodecanoyl-ACP + Malonyl-acyl-carrierprotein- <-> CO2 + 3-oxotetradecanoyl-acp + ACP in the cytosol. Beta-Ketoacyl-Acp Synthetase (EC 2.3.1.179, 2.3.1.180, 2.3.1.41), encoded by efc:EFAU004_01320.
- NADP + HMA <-> 3-oxotetradecanoyl-acp + NADPH in the cytosol. 3-Oxo-Meristoyl-[Acyl-Carrier Protein] Reductase (EC 1.1.1.100, 2.3.1.85, 2.3.1.86), encoded by efc:EFAU004_01321 or efc:EFAU004_00167 or ppla:BBI15_04045 or mpli:E1742_00135.
- H+ + Hexanoyl-ACP + Malonyl-acyl-carrierprotein- <-> CO2 + 3-oxooctanoyl-acp + ACP in the cytosol. 3-oxo-octanoyl-[acyl-carrier protein] synthase (EC 2.3.1.179, 2.3.1.180, 2.3.1.41), encoded by efc:EFAU004_01320.
- NADP + (R)-3-Hydroxyoctanoyl-[acyl-carrier protein] <-> 3-oxooctanoyl-acp + NADPH + H+ in the cytosol. (3R)-3-Hydroxyoctanoyl-[acyl-carrier-protein]:NADP+ oxidoreductase (EC 1.1.1.100, 2.3.1.85, 2.3.1.86), encoded by efc:EFAU004_01321 or efc:EFAU004_00167 or ppla:BBI15_04045 or mpli:E1742_00135.
- Acetyl-ACP + Malonyl-acyl-carrierprotein- <-> CO2 + Acetoacetyl-ACP + ACP in the cytosol. Acetoacetyl-[Acyl-Carrier Protein] Synthase (EC 2.3.1.179, 2.3.1.180, 2.3.1.41), encoded by efc:EFAU004_01320.
- NADP + (R)-3-Hydroxybutanoyl-[acyl-carrier protein] <-> Acetoacetyl-ACP + NADPH in the cytosol. (3R)-3-Hydroxybutanoyl-[acyl-carrier protein]:NADP+ oxidoreductase (EC 1.1.1.100, 2.3.1.85, 2.3.1.86), encoded by efc:EFAU004_01321 or efc:EFAU004_00167 or ppla:BBI15_04045 or mpli:E1742_00135.
- Decanoyl-ACP + Malonyl-acyl-carrierprotein- <-> CO2 + 3-oxododecanoyl-acp + ACP in the cytosol. 3-oxo-dodecanoyl-[acyl-carrier protein] synthase (EC 2.3.1.179, 2.3.1.180, 2.3.1.41), encoded by efc:EFAU004_01320.
- NADP + D-3-Hydroxydodecanoyl-[acp] <-> 3-oxododecanoyl-acp + NADPH in the cytosol. 3-Oxo-Dodecanoyl-[Acyl-Carrier Protein] Reductase (EC 1.1.1.100, 2.3.1.85, 2.3.1.86), encoded by efc:EFAU004_01321 or efc:EFAU004_00167 or ppla:BBI15_04045 or mpli:E1742_00135.
- H+ + hexadecanoyl-acp + Malonyl-acyl-carrierprotein- <-> 3-Oxostearoyl-[acp] + CO2 + ACP in the cytosol. 3-Oxoacyl-[Acyl-Carrier-Protein] Synthase Homolog (EC 2.3.1.-, 2.3.1.179, 2.3.1.41), encoded by efc:EFAU004_01320.
- Acetyl-CoA + ACP <-> CoA + Acetyl-ACP in the cytosol. acetyl-CoA:[acyl-carrier-protein] S-acetyltransferase (EC 2.3.1.179, 2.3.1.180, 2.3.1.38), no gene assigned.
- Myristoyl-ACP + NAD <-> (2E)-Tetradecenoyl-[acp] + NADH + 2 H+ in the cytosol. C-acyltransferase(decarboxylating, oxoacyl- and enoyl-reducing) (EC 1.3.1.9, 2.3.1.86), encoded by efc:EFAU004_01026.
- NADP + Myristoyl-ACP <-> NADPH + 2 H+ + (2E)-Tetradecenoyl-[acp] in the cytosol. C-acyltransferase(decarboxylating, oxoacyl- and enoyl-reducing and (EC 1.3.1.10, 2.3.1.85), encoded by efc:EFAU004_01026.
- HMA <-> H2O + (2E)-Tetradecenoyl-[acp] in the cytosol. Fatty-Acid Synthase (EC 2.3.1.85, 2.3.1.86, 4.2.1.59), encoded by efc:EFAU004_01025 or efc:EFAU004_01318.
- (R)-3-Hydroxyoctanoyl-[acyl-carrier protein] <-> H2O + (2E)-Octenoyl-[acp] in the cytosol. Fatty-Acid Synthase (EC 2.3.1.85, 2.3.1.86, 4.2.1.58), encoded by efc:EFAU004_01025 or efc:EFAU004_01318.
- (2E)-Octenoyl-[acp] + NADPH + H+ <-> NADP + Octanoyl-ACP in the cytosol. Enoyl-[Acyl-Carrier-Protein] Reductase (Nadph) (N-C8:0) (EC 1.3.1.10, 1.3.1.39, 2.3.1.85), encoded by efc:EFAU004_01026.
- NAD + Octanoyl-ACP <-> NADH + H+ + (2E)-Octenoyl-[acp] in the cytosol. Trans Oct-2-Enoyl-[Acp] Reductase (EC 1.3.1.9, 2.3.1.86), encoded by efc:EFAU004_01026.
- D-3-Hydroxyhexanoyl-[acp] <-> H2O + (2E)-Hexenoyl-[acp] in the cytosol. Fatty-Acid Synthase (EC 2.3.1.85, 2.3.1.86, 4.2.1.58), encoded by efc:EFAU004_01025 or efc:EFAU004_01318.
- (2E)-Hexenoyl-[acp] + NADPH + H+ <-> Hexanoyl-ACP + NADP in the cytosol. Enoyl-[Acyl-Carrier-Protein] Reductase (Nadph) (N-C6:0) (EC 1.3.1.10, 1.3.1.39, 2.3.1.85), encoded by efc:EFAU004_01026.
- NAD + Hexanoyl-ACP <-> NADH + H+ + (2E)-Hexenoyl-[acp] in the cytosol. Trans Hex-2-Enoyl-[Acp]-Reductase (EC 1.3.1.9, 2.3.1.86), encoded by efc:EFAU004_01026.
- (R)-3-Hydroxydecanoyl-[acyl-carrier protein] <-> H2O + H+ + (2E)-Decenoyl-[acp] in the cytosol. Fatty-Acid Synthase (EC 2.3.1.85, 2.3.1.86, 4.2.1.58), encoded by efc:EFAU004_01025 or efc:EFAU004_01318.
- NAD + Decanoyl-ACP <-> (2E)-Decenoyl-[acp] + NADH + 2 H+ in the cytosol. 2enoyl-acp reductase (c10:0) (EC 1.3.1.9, 2.3.1.86), encoded by efc:EFAU004_01026.
- NADPH + 2 H+ + (2E)-Decenoyl-[acp] <-> NADP + Decanoyl-ACP in the cytosol. Enoyl-[Acyl-Carrier-Protein] Reductase (Nadph) (N-C10:0) (EC 1.3.1.10, 2.3.1.85), encoded by efc:EFAU004_01026.
- (R)-3-Hydroxybutanoyl-[acyl-carrier protein] <-> H2O + But-2-enoyl-[acyl-carrier protein] in the cytosol. Crotonoyl-[Acyl-Carrier-Protein] Hydratase (EC 4.2.1.58), encoded by efc:EFAU004_01025 or efc:EFAU004_01318.
- Butyryl-ACP + NAD <-> But-2-enoyl-[acyl-carrier protein] + NADH + 2 H+ in the cytosol. 2enoyl-acp reductase (c4:0) (EC 1.3.1.9, 2.3.1.86), encoded by efc:EFAU004_01026.
- NADPH + 2 H+ + But-2-enoyl-[acyl-carrier protein] <-> NADP + Butyryl-ACP in the cytosol. Enoyl-[Acyl-Carrier-Protein] Reductase (Nadph) (N-C4:0) (EC 1.3.1.10), encoded by efc:EFAU004_01026.
- D-3-Hydroxydodecanoyl-[acp] <-> H2O + (2E)-Dodecenoyl-[acp] in the cytosol. Fatty-Acid Synthase (EC 2.3.1.85, 2.3.1.86, 4.2.1.58), encoded by efc:EFAU004_01025 or efc:EFAU004_01318.
- NAD + Dodecanoyl-ACP <-> (2E)-Dodecenoyl-[acp] + NADH + 2 H+ in the cytosol. Trans Dodec-2-Enoyl-[Acp] Reductase (EC 1.3.1.9, 2.3.1.86), encoded by efc:EFAU004_01026.
- NADPH + 2 H+ + (2E)-Dodecenoyl-[acp] <-> NADP + Dodecanoyl-ACP in the cytosol. Enoyl-[Acyl-Carrier-Protein] Reductase (Nadph) (N-C12:0) (EC 1.3.1.10, 1.3.1.39, 2.3.1.85), encoded by efc:EFAU004_01026.
- R-3-hydroxypalmitoyl-acyl-carrierprotein- + 2 H+ <-> H2O + (2E)-Hexadecenoyl-[acp] in the cytosol. Fatty-Acid Synthase (EC 2.3.1.85, 2.3.1.86, 4.2.1.61), encoded by efc:EFAU004_01025 or efc:EFAU004_01318.
- (2E)-Hexadecenoyl-[acp] + NADPH + H+ <-> hexadecanoyl-acp + NADP in the cytosol. Hexadecanoyl-[Acyl-Carrier Protein:Malonyl-Coa (EC 1.3.1.10, 2.3.1.85), encoded by efc:EFAU004_01026.
- NAD + hexadecanoyl-acp <-> NADH + H+ + (2E)-Hexadecenoyl-[acp] in the cytosol. 2enoyl-acp reductase (c16:0) (EC 1.3.1.9, 2.3.1.86), encoded by efc:EFAU004_01026.